# Carbon fixation pathways in prokaryotes - Granulibacter bethesdensis CGDNIH2
KEGG pathway gbh00720
Organism: Granulibacter bethesdensis CGDNIH2 (Prokaryotes > Bacteria > Alphaproteobacteria > Granulibacter)
Projected from a reference pathway through KEGG orthologs, so not all of it need apply to this organism.
Only part of this genome's gene assignments is listed here.
Class: Metabolism > Energy metabolism

Carbon fixation is an important pathway for autotrophs living in various environments. Plants and cyanobacteria fix CO2 as organic compounds using solar energy mainly by the reductive pentose phosphate cycle (also called Calvin cycle, Calvin-Benson cycle, or Calvin-Benson-Bassham cycle). There are, at least, five additional carbon fixation pathways known to exist in autotrophic bacteria and archaea, which differ in reducing compounds, energy source, and oxygen sensitivity of enzymes. (i) The reductive citric acid cycle (Arnon-Buchanan cycle) is found in microaerophiles and anaerobes, such as green sulfur bacteria. In one complete turn of this cycle, four molecules of CO2 are fixed by the enzymes that are sensitive to oxygen, resulting in the production of one molecule of oxaloacetate, which is itself an intermediate of the cycle. (ii) The reductive acetyl-CoA pathway (Wood-Ljungdahl pathway) is found in strictly anaerobic bacteria and archaea (Proteobacteria, Planctomycetes, Spirochaetes, and Euryarchaeota), some of which are methane-forming. A bifunctional enzyme, carbon monoxide dehydrogenase/acetyl-CoA synthase, catalyzes the reactions from CO2 to CO and from CO2 to a methyl group, and then to generate acetyl-CoA. (iii) The 3-hydroxypropionate bicycle is found in some green non-sulphur bacteria of the family Chloroflexaceae. In one complete turn of this bicycle, three molecules of bicarbonate are converted into one molecule of pyruvate. In addition, this bicycle provides the secondary benefit of useful intermediates for biosynthesis: acetyl-CoA, glyoxylate, and succinyl-CoA. (iv) The hydroxypropionate-hydroxybutyrate cycle is found in aerobic Crenarchaeota, Acidianus, Metallosphaera, and Sulfolobales. Some of the intermediates and the carboxylation reactions are the same as in the 3-hydroxypropionate bicycle. One complete turn of this cycle generates two molecules of acetyl-CoA, one of which is reutilized in the the cycle and the other is removed for cell material biosynthesis. (v) The dicarboxylate-hydroxybutyrate cycle was named after its intermediates: succinate (a kind of dicarboxylate) and hydroxybutyrate. This cycle has been found only in Ignicoccus hospitals, a strictly anaerobic hyperthermophilic archaea. Recent genome study suggests that this cycle may exist in Desulfurococcales (to which Ignicoccus belongs) and Thermoproteales (a taxon close to the origin of archaea). The first half of the cycle, from acetyl-CoA to succinate-CoA, corresponds to the reductive citric acid cycle and the latter half of the cycle, from succinate-CoA to two molecules of acetyl-CoA, corresponds to the hydroxypropionate-hydroxybutyrate cycle.

Reductive citrate cycle (Arnon-Buchanan cycle) (module M00173, partly present):
Step 1: Acetyl-CoA => Pyruvate. Reaction R01196 or R10866.
Step 2: Pyruvate => Phosphoenolpyruvate. ATP + Pyruvate + Orthophosphate <=> AMP + Phosphoenolpyruvate + Diphosphate (R00206, EC 2.7.9.1). Catalysed by pyruvate, orthophosphate dikinase: GbCGDNIH2_2098.
Step 3: Phosphoenolpyruvate => Oxaloacetate. Orthophosphate + Oxaloacetate <=> H2O + Phosphoenolpyruvate + CO2 (R00345, EC 4.1.1.31). Catalysed by phosphoenolpyruvate carboxylase: GbCGDNIH2_0054, GbCGDNIH2_1334.
Step 4: Oxaloacetate => (S)-Malate. (S)-Malate + NAD+ <=> Oxaloacetate + NADH + H+ (R00342, EC 1.1.1.37). Catalysed by malate dehydrogenase: GbCGDNIH2_2071.
Step 5: (S)-Malate <=> Fumarate. (S)-Malate <=> Fumarate + H2O (R01082, EC 4.2.1.2). Catalysed by fumarate hydratase, class I: GbCGDNIH2_1807; fumarate hydratase, class II: GbCGDNIH2_1041.
Step 6: Fumarate <=> Succinate. Quinone + Succinate <=> Hydroquinone + Fumarate (R02164, EC 1.3.5.1). Catalysed by succinate dehydrogenase flavoprotein subunit: GbCGDNIH2_2078; succinate dehydrogenase iron-sulfur subunit: GbCGDNIH2_2077.
Step 7: Succinate => Succinyl-CoA. ATP + Succinate + CoA <=> ADP + Orthophosphate + Succinyl-CoA (R00405, EC 6.2.1.5). Catalysed by succinyl-CoA synthetase alpha subunit: GbCGDNIH2_2069; succinyl-CoA synthetase beta subunit: GbCGDNIH2_2070.
Step 8: Succinyl-CoA => 2-Oxoglutarate. Reaction R01197.
Step 9: 2-Oxoglutarate => Isocitrate. Isocitrate + NADP+ <=> 2-Oxoglutarate + CO2 + NADPH + H+ (R00267, EC 1.1.1.42). Catalysed by isocitrate dehydrogenase: GbCGDNIH2_1366.
Step 10: Isocitrate => cis-Aconitate. Isocitrate <=> cis-Aconitate + H2O (R01900, EC 4.2.1.3). Catalysed by aconitate hydratase A / 2-methylisocitrate dehydratase: GbCGDNIH2_0404.
Step 11: cis-Aconitate => Citrate. Citrate <=> cis-Aconitate + H2O (R01325, EC 4.2.1.3). Catalysed by aconitate hydratase A / 2-methylisocitrate dehydratase: GbCGDNIH2_0404.
Step 12: Citrate => (3S)-Citryl-CoA. Reaction R01322.
Step 13: (3S)-Citryl-CoA => Oxaloacetate + Acetyl-CoA. Reaction R00354.

Further reactions:
* Acetyl-CoA => Malonyl-CoA. ATP + Acetyl-CoA + HCO3- <=> ADP + Orthophosphate + Malonyl-CoA (R00742, EC 6.4.1.2). Catalysed by acetyl-CoA carboxylase, biotin carboxylase subunit: GbCGDNIH2_1957; acetyl-CoA carboxylase carboxyl transferase subunit alpha: GbCGDNIH2_0618; acetyl-CoA carboxylase carboxyl transferase subunit beta: GbCGDNIH2_2013; acetyl-CoA carboxylase biotin carboxyl carrier protein: GbCGDNIH2_1958.
* L-Malyl-CoA <=> Acetyl-CoA + Glyoxylate (R00473, EC 4.1.3.24). Catalysed by malyl-CoA/(S)-citramalyl-CoA lyase: GbCGDNIH2_0055.
* Propanoyl-CoA => L-erythro-3-Methylmalyl-CoA. Propanoyl-CoA + Glyoxylate <=> L-erythro-3-Methylmalyl-CoA (R00934, EC 4.1.3.24). Catalysed by malyl-CoA/(S)-citramalyl-CoA lyase: GbCGDNIH2_0055.
* (3S)-Citramalyl-CoA <=> Acetyl-CoA + Pyruvate (R00237, EC 4.1.3.25). Catalysed by malyl-CoA/(S)-citramalyl-CoA lyase: GbCGDNIH2_0055.
* Acetoacetyl-CoA => Acetyl-CoA. 2 Acetyl-CoA <=> CoA + Acetoacetyl-CoA (R00238, EC 2.3.1.9). Catalysed by acetyl-CoA C-acetyltransferase: GbCGDNIH2_0447.
* Formate + Tetrahydrofolate => 10-Formyltetrahydrofolate. Tetrahydrofolate + Formate + ATP <=> ADP + Orthophosphate + 10-Formyltetrahydrofolate (R00943, EC 6.3.4.3). Catalysed by formate--tetrahydrofolate ligase: GbCGDNIH2_0047.
* 10-Formyltetrahydrofolate => 5,10-Methenyltetrahydrofolate. 5,10-Methenyltetrahydrofolate + H2O <=> 10-Formyltetrahydrofolate + H+ (R01655, EC 3.5.4.9). Catalysed by methenyltetrahydrofolate cyclohydrolase: GbCGDNIH2_0051.
* 5,10-Methylenetetrahydrofolate => 5-Methyltetrahydrofolate. 5-Methyltetrahydrofolate + NAD+ <=> 5,10-Methylenetetrahydrofolate + NADH + H+ (R07168, EC 1.5.1.54). Catalysed by methylenetetrahydrofolate reductase (NADH): GbCGDNIH2_0206.
* Acetate => Acetyl-CoA. ATP + Acetate + CoA <=> AMP + Diphosphate + Acetyl-CoA (R00235, EC 6.2.1.1). Catalysed by acetyl-CoA synthetase: GbCGDNIH2_0265.
